Cardiolipin Biosynthesis CL(a-13:0/i-17:0/i-14:0/i-17:0) (SMP0047023, PW047929)

Organism: Homo sapiens
Category: Disease

Summary
Cardiolipin (CL) is an important component of the inner mitochondrial membrane where it constitutes about 20% of the total lipid composition. It is essential for the optimal function of numerous enzymes that are involved in mitochondrial energy metabolism. (Wikipedia) Cardiolipin biosynthesis occurs mainly in the mitochondria, but there also exists an alternative synthesis route for CDP-diacylglycerol that takes place in the endoplasmic reticulum. This second route may supplement this pathway. All membrane-localized enzymes are coloured dark green in the image. First, dihydroxyacetone phosphate (or glycerone phosphate) from glycolysis is used by the cytosolic enzyme glycerol-3-phosphate dehydrogenase [NAD(+)] to synthesize sn-glycerol 3-phosphate. Second, the mitochondrial outer membrane enzyme glycerol-3-phosphate acyltransferase esterifies an acyl-group to the sn-1 position of sn-glycerol 3-phosphate to form 1-acyl-sn-glycerol 3-phosphate (lysophosphatidic acid or LPA). Third, the enzyme 1-acyl-sn-glycerol-3-phosphate acyltransferase converts LPA into phosphatidic acid (PA or 1,2-diacyl-sn-glycerol 3-phosphate) by esterifying an acyl-group to the sn-2 position of the glycerol backbone. PA is then transferred to the inner mitochondrial membrane to continue cardiolipin synthesis. Fourth, magnesium-dependent phosphatidate cytidylyltransferase catalyzes the conversion of PA into CDP-diacylglycerol. Fifth, CDP-diacylglycerol--glycerol-3-phosphate 3-phosphatidyltransferase synthesizes phosphatidylglycerophosphate (PGP). Sixth, phosphatidylglycerophosphatase and protein-tyrosine phosphatase dephosphorylates PGP to form phosphatidylglycerol (PG). Last, cardiolipin synthase catalyzes the synthesis of cardiolipin by transferring a phosphatidyl group from a second CDP-diacylglycerol to PG. It requires a divalent metal cation cofactor. Newly synthesized cardiolipins undergo remodeling, a process carried out by the enzyme tafazzin. A mutated tafazzin gene disrupts this post-synthetic remodeling and causes Barth syndrome (BTHS), an X-linked human disease (PMID: 16973164). BTHS patients seem to lack acyl specificity and consequently, many potential cardiolipin species can exist (PMID: 16226238).

Proteins
Phosphatidate cytidylyltransferase 2 (CDS2, O95674); Cardiolipin synthase (CRLS1, Q9UJA2); CDP-diacylglycerol--glycerol-3-phosphate 3-phosphatidyltransferase, mitochondrial (PGS1, Q32NB8); Glycerol-3-phosphate acyltransferase 1, mitochondrial (GPAM, Q9HCL2); Glycerol-3-phosphate dehydrogenase [NAD(+)], cytoplasmic (GPD1, P21695); Phosphatidylglycerophosphatase and protein-tyrosine phosphatase 1 (PTPMT1, Q8WUK0); 1-acyl-sn-glycerol-3-phosphate acyltransferase epsilon (AGPAT5, Q9NUQ2)

Metabolites
Anteisotridecanoyl-CoA; CDP-DG(a-13:0/i-17:0); CDP-DG(i-14:0/i-17:0); CL(a-13:0/i-17:0/i-14:0/i-17:0); Coenzyme A; Cytidine monophosphate; Cytidine triphosphate; Dihydroxyacetone phosphate; Glycerol 3-phosphate; Hydrogen Ion; Isoheptadecanoyl-CoA; LPA(a-13:0/0:0); NAD; NADH; PA(a-13:0/i-17:0); PG(a-13:0/i-17:0); PGP(a-13:0/i-17:0); Phosphate; Pyrophosphate; Water

Reactions
1. NADH + Dihydroxyacetone phosphate + Hydrogen Ion => NAD + Glycerol 3-phosphate; catalyst: Glycerol-3-phosphate dehydrogenase [NAD(+)], cytoplasmic (GPD1)
2. Anteisotridecanoyl-CoA + Glycerol 3-phosphate => Coenzyme A + LPA(a-13:0/0:0); catalyst: Glycerol-3-phosphate acyltransferase 1, mitochondrial (GPAM)
3. Isoheptadecanoyl-CoA + LPA(a-13:0/0:0) => Coenzyme A + PA(a-13:0/i-17:0); catalyst: 1-acyl-sn-glycerol-3-phosphate acyltransferase epsilon (AGPAT5)
4. Cytidine triphosphate + PA(a-13:0/i-17:0) => CDP-DG(a-13:0/i-17:0) + Pyrophosphate; catalyst: Phosphatidate cytidylyltransferase 2 (CDS2); EC 2.7.7.41
5. CDP-DG(a-13:0/i-17:0) + Glycerol 3-phosphate => Cytidine monophosphate + PGP(a-13:0/i-17:0); catalyst: CDP-diacylglycerol--glycerol-3-phosphate 3-phosphatidyltransferase, mitochondrial (PGS1); EC 2.7.8.5
6. Water + PGP(a-13:0/i-17:0) => Phosphate + PG(a-13:0/i-17:0); catalyst: Phosphatidylglycerophosphatase and protein-tyrosine phosphatase 1 (PTPMT1)
7. CDP-DG(i-14:0/i-17:0) + PG(a-13:0/i-17:0) => Cytidine monophosphate + CL(a-13:0/i-17:0/i-14:0/i-17:0); catalyst: Cardiolipin synthase (CRLS1)

Linked pathways
Glycolysis via Dihydroxyacetone phosphate

References
PMID 16678169, PMID 21173190, PMID 22409430, PMID 18238778, PMID 16460752, PMID 24549054, PMID 7772607, PMID 14702039, PMID 17974005